One subsystem of Path2Models BMID000000142084, a genome-scale metabolic model of Burkholderia sp. KJ006: 13 reactions and 11 genes.
The model assigns no subsystems; reactions are grouped by the KEGG pathway of their KEGG reaction, so a group may be only a fragment of its pathway. Arrows are two-way because the pipeline did not curate directions.

1. 4-carboxymethylenebut-2-en-4-olide lactonohydrolase, EC 3.1.1.45
   H2O + trans-dienelactone <-> H(+) + maleylacetate  (intracellular)
   Genes: MYA_0200 or MYA_4001 or MYA_5094 or MYA_5861

2. 4-Carboxymethylenebut-2-en-4-olide lactonohydrolase, EC 3.1.1.45
   H2O + 4-carboxylatomethylenebut-2-en-4-olide <-> H(+) + maleylacetate  (intracellular)
   Genes: MYA_0200 or MYA_4001 or MYA_5094 or MYA_5861

3. catechol:oxygen 1,2-oxidoreductase, EC 1.13.11.1
   2 H(+) + 2-chloro-cis,cis-muconate(2-) <-> 3-chlorocatechol + dioxygen  (intracellular)
   Genes: MYA_3859

4. catechol:oxygen 1,2-oxidoreductase, EC 1.13.11.1
   H(+) + 2,3,5-trichloro-cis,cis-muconate(2-) <-> dioxygen + 3,4,6-trichlorocatechol  (intracellular)
   Genes: MYA_3859

5. benzene,NADH:oxygene 1,2-oxidoreductase, EC 1.14.12.3
   H(+) + NADH(2-) + benzene + dioxygen <-> cis-1,2-dihydrobenzene-1,2-diol + NAD(+)  (intracellular)
   Genes: MYA_3863 or MYA_3864

6. R05446, EC 1.14.13.-
   H2O + Cl(-) + 5-chlorohydroxyquinol + 2 NAD(+) <-> H(+) + 2 NADH(2-) + 2,5-dichloro-p-quinol + dioxygen  (intracellular)
   Genes: MYA_3864

7. R04258, EC 1.13.11.1
   2 H(+) + 3-chloro-cis,cis-muconate(2-) <-> 4-chlorocatechol + dioxygen  (intracellular)
   Genes: MYA_3859

8. tetrachlorocatechol:oxygen 1,2-oxidoreductase, EC 1.13.11.1
   H(+) + tetrachloro-cis,cis-muconate(2-) <-> dioxygen + tetrachlorocatechol  (intracellular)
   Genes: MYA_3859

9. Chloroacetic acid halidohydrolase, EC 3.8.1.10, 3.8.1.2, 3.8.1.3, 3.8.1.9
   H(+) + glycolate + Cl(-) <-> chloroacetate + H2O  (intracellular)
   Genes: MYA_2720 or MYA_0430 or MYA_1836 or MYA_5823

10. 4-carboxymethylenebut-2-en-4-olide lactonohydrolase, EC 3.1.1.45
   H2O + 2,5-dichloro-trans-dienelactone <-> H(+) + 2,5-dichloro-4-oxohex-2-enedioate(2-)  (intracellular)
   Genes: MYA_0200 or MYA_4001 or MYA_5094 or MYA_5861

11. R05511, EC 3.1.1.45
   H2O + cis-2-chloro-4-carboxylatomethylenebut-2-en-1,4-olide <-> H(+) + 2-chloromaleylacetate  (intracellular)
   Genes: MYA_0200 or MYA_4001 or MYA_5094 or MYA_5861

12. Protoanemonin lactonohydrolase, EC 3.1.1.45
   H2O + protoanemonin <-> H(+) + cis-Acetylacrylate  (intracellular)
   Genes: MYA_0200 or MYA_4001 or MYA_5094 or MYA_5861

13. 2,3,5-trichlorodienelactone lactonohydrolase, EC 3.1.1.45
   H2O + 2,3,5-Trichlorodienelactone <-> H(+) + 2,3,5-trichloromaleylacetic acid  (intracellular)
   Genes: MYA_0200 or MYA_4001 or MYA_5094 or MYA_5861

Subsystem: Chlorocyclohexane and chlorobenzene degradation